Amino Acid Metabolism in an organism or community that the file does not name
Subsystem of SRR9222086.asm1 (Gibbons-Lab/2021_microbiome_course_data), a genome-scale metabolic model of an organism or community that the file does not name. It holds 32 reactions and 20 genes.
The model file names no subsystems; reactions are grouped by the subsystem or pathway that their identifiers have in BiGG, VMH, KEGG or MetaCyc, so a group may be only a fragment of its pathway.

- (S)-2-Acetolactate -> 2-Oxo-3-hydroxyisovalerate in the cytosol. 2-Acetolactate methylmutase, encoded by k141_72_13.
- (R)-2,3-Dihydroxy-3-methylbutanoate + Nicotinamide adenine dinucleotide phosphate <-> 2-Oxo-3-hydroxyisovalerate + H+ + Nicotinamide adenine dinucleotide phosphate - reduced in the cytosol. (R)-2,3-Dihydroxy-3-methylbutanoate:NADP+ oxidoreductase, encoded by k141_72_13.
- (S)-2-Acetolactate + Thiamine diphosphate <-> Hydroxy ethyl Thiamin diphosphate + Pyruvate in the cytosol. Acetolactate synthase (EC 2.2.1.6), encoded by k141_72_11.
- O-Acetyl-L-serine + Reduced thioredoxin + Thiosulfate -> Acetate + L-Cysteine + Sulfite + Oxidized thioredoxin + H+ in the cytosol. O3-Acetyl-L-serine acetate-lyase (adding hydrogen sulfide), encoded by k141_4_54.
- Gly asn L + H2O <-> L-Asparagine + Glycine in the cytosol. Aminopeptidase, encoded by k141_198_32.
- Gly asp L + H2O <-> L-Aspartate + Glycine in the cytosol. Aminopeptidase, encoded by k141_198_32.
- Ala L asp L + H2O <-> L-Alanine + L-Aspartate in the cytosol. Aminopeptidase, encoded by k141_198_32.
- H2O + H+ + Met L ala L C8H16N2O3S <-> L-Alanine + L-Methionine in the cytosol. Aminopeptidase, encoded by k141_198_32.
- Ala L glu L + H2O <-> L-Alanine + L-Glutamate in the cytosol. Aminopeptidase, encoded by k141_198_32.
- Gly glu L + H2O <-> L-Glutamate + Glycine in the cytosol. Aminopeptidase, encoded by k141_198_32.
- N2-Acetyl-L-ornithine + L-Glutamate <-> N-Acetyl-L-glutamate + Ornithine in the cytosol. Ornithine transacetylase (EC 2.3.1.35), encoded by k141_229_91.
- N-Acetyl-L-glutamate + ATP -> N-Acetyl-L-glutamyl 5-phosphate + ADP in the cytosol. Acetylglutamate kinase, encoded by k141_235_27.
- Carbamoyl phosphate + Ornithine <-> L-Citrulline + H+ + Phosphate in the cytosol. Ornithine carbamoyltransferase, encoded by k141_47_5.
- L-Arogenate + Oxaloacetate <-> L-Aspartate + Prephenate + H+ in the cytosol. L-Aspartate 2-oxoglutarate aminotransferase, encoded by k141_216_34.
- Gly pro L C7H12N2O3 + H2O -> Glycine + H+ + L-Proline in the cytosol. Aminopeptidase, encoded by k141_198_32.
- H2O + Proline-histidine-glutamine tripeptide -> L-Glutamate + L-Histidine + L-Proline in the cytosol. Aminopeptidase, encoded by k141_198_32.
- H2O + Serine-glutamine-glycine tripeptide -> L-Glutamate + Glycine + L-Serine in the cytosol. Aminopeptidase, encoded by k141_198_32.
- 2 ATP + L-Glutamine + H2O + Bicarbonate -> 2 ADP + Carbamoyl phosphate + L-Glutamate + 2 H+ + Phosphate in the cytosol. Carbamoyl-phosphate synthase (glutamine-hydrolysing), encoded by k141_47_2 and k141_47_4.
- O-Acetyl-L-serine + L-Homocysteine -> Acetate + L-Cystathionine + H+ in the cytosol. Cystathionine gamma-lyase, encoded by k141_168_40.
- 2-Dehydro-3-deoxy-D-arabino-heptonate 7-phosphate -> 3-Dehydroquinate + Phosphate in the cytosol. 3-dehydroquinate synthase, encoded by k141_124_4.
- Acetyl-CoA + 2-Oxoglutarate + H2O + 2 H+ -> Coenzyme A + 2 Hydroxybutane 1 2 4 tricarboxylate C7H7O7 in the cytosol. Homocitrate synthase, encoded by k141_232_8.
- 3-Carboxy-2-hydroxy-4-methylpentanoate + Nicotinamide adenine dinucleotide -> (2S)-2-isopropyl-3-oxosuccinate + H+ + Nicotinamide adenine dinucleotide - reduced in the cytosol. 3-isopropylmalate dehydrogenase, encoded by k141_237_48.
- (2S)-2-isopropyl-3-oxosuccinate + H+ -> 4-Methyl-2-oxopentanoate + CO2 in the cytosol. (2S)-2-isopropyl-3-oxosuccinate decarboxylation (spontaneous), no gene assigned.
- LL-2,6-Diaminoheptanedioate + 2-Oxoglutarate -> L-Glutamate + H2O + H+ + 2,3,4,5-Tetrahydrodipicolinate in the cytosol. LL-diaminopimelate aminotransferase (EC 2.6.1.83), encoded by k141_74_44.
- L-Histidinol + Nicotinamide adenine dinucleotide -> H+ + L-Histidinal + Nicotinamide adenine dinucleotide - reduced in the cytosol. L-Histidinol NAD oxidoreductase, encoded by k141_55_51.
- H2O + L-Histidinal + Nicotinamide adenine dinucleotide -> 2 H+ + L-Histidine + Nicotinamide adenine dinucleotide - reduced in the cytosol. L-Histidinal NAD oxidoreductase, encoded by k141_55_51.
- 1-Pyrroline-5-carboxylate + 2 H+ + Nicotinamide adenine dinucleotide - reduced -> Nicotinamide adenine dinucleotide + L-Proline in the cytosol. Pyrroline-5-carboxylate reductas (NAD), encoded by k141_226_20.
- 1-Pyrroline-5-carboxylate + 2 H+ + Nicotinamide adenine dinucleotide phosphate - reduced -> Nicotinamide adenine dinucleotide phosphate + L-Proline in the cytosol. Pyrroline-5-carboxylate reductas (NADP), encoded by k141_226_20.
- H2O + 1-(5-Phosphoribosyl)-ATP -> Diphosphate + 1-(5-Phosphoribosyl)-AMP + H+ in the cytosol. Phosphoribosyl-ATP pyrophosphatase, encoded by k141_55_46.
- Phosphoenolpyruvate + Shikimate 5-phosphate <-> 5-O-(1-Carboxyvinyl)-3-phosphoshikimate + Phosphate in the cytosol. 3-phosphoshikimate 1-carboxyvinyltransferase, encoded by k141_216_36.
- 5-O-(1-Carboxyvinyl)-3-phosphoshikimate -> Chorismate + Phosphate in the cytosol. Chorismate synthase, encoded by k141_237_52.
- H2O + L-Threonine O-3-phosphate <-> Phosphate + L-Threonine in the cytosol. Phospho-threonine phosphatase, no gene assigned.